One subsystem of EMBL GEMs Succinatimonas hippei YIT 12066, a genome-scale metabolic model of Succinatimonas hippei YIT 12066: 33 reactions and 13 genes.
The model file names no subsystems; reactions are grouped by the subsystem or pathway that their identifiers have in BiGG, VMH, KEGG or MetaCyc, so a group may be only a fragment of its pathway.

1. Calcium / sodium antiporter (1:1)
   Calcium [cytosol] + Sodium [periplasm] <-> Sodium [cytosol] + Calcium [periplasm]

2. Chloride transport out via proton antiport (2:1) (periplasm)
   H+ [cytosol] + 2 Chloride [periplasm] -> 2 Chloride [cytosol] + H+ [periplasm]

3. Cyanide sulfurtransferase (periplasmic), EC 2.8.1.1
   Hydrogen cyanide + Thiosulfate -> H+ + Sulfite + Thiocyanate  (periplasm)
   Genes: HMPREF9444_RS06355 [WP_009143577_1]

4. Mercury (Hg+2) ABC transporter (periplasm)
   ATP [cytosol] + H2O [cytosol] + Hg2+ [cytosol] -> ADP [cytosol] + H+ [cytosol] + Phosphate [cytosol] + Hg2+ [periplasm]
   Genes: HMPREF9444_RS03390 [WP_009142952_1]

5. Mercury (Hg+2) transport out via proton antiport (periplasm)
   Hg2+ [cytosol] + H+ [periplasm] -> H+ [cytosol] + Hg2+ [periplasm]
   Genes: HMPREF9444_RS06195 [WP_009143547_1]

6. Potassium transport in via proton symport (periplasm)
   H+ [periplasm] + Potassium [periplasm] -> H+ [cytosol] + Potassium [cytosol]
   Genes: trkA [WP_009142323_1] or (HMPREF9444_RS00440 [WP_009142322_1] and trkA [WP_009142323_1])

7. Magnesium (+2) transport in via diffusion
   Magnesium [periplasm] -> Magnesium [cytosol]
   Genes: corA [WP_009144073_1]

8. Nitrious oxide transport (diffusion)
   Nitrous oxide [periplasm] <-> Nitrous oxide [cytosol]
   Genes: none (spontaneous)

9. Sodium proton antiporter (H:NA is 1.5) (periplasm)
   2 Sodium [cytosol] + 3 H+ [periplasm] -> 3 H+ [cytosol] + 2 Sodium [periplasm]
   Genes: nhaB [WP_009142968_1]

10. Sodium proton antiporter (H:NA is 2) (periplasm)
   Sodium [cytosol] + 2 H+ [periplasm] -> 2 H+ [cytosol] + Sodium [periplasm]
   Genes: nhaA [WP_009144101_1]

11. Ammonia reversible transport (periplasm)
   Ammonium [periplasm] <-> Ammonium [cytosol]
   Genes: HMPREF9444_RS05320 [WP_009143361_1] (can also be spontaneous)

12. NO transport (diffusion)
   Nitric oxide [periplasm] <-> Nitric oxide [cytosol]
   Genes: none (spontaneous)

13. O2 transport via diffusion (periplasm)
   O2 [periplasm] <-> O2 [cytosol]
   Genes: none (spontaneous)

14. Sulfate transport in via proton symport (periplasm to cytoplasm)
   H+ [periplasm] + Sulfate [periplasm] -> H+ [cytosol] + Sulfate [cytosol]
   Genes: HMPREF9444_RS05735 [WP_009143452_1]

15. Cadmium (Cd+2) ABC transporter (periplasm), EC 3.6.3.46
   ATP [cytosol] + Cadmium [cytosol] + H2O [cytosol] -> ADP [cytosol] + H+ [cytosol] + Phosphate [cytosol] + Cadmium [periplasm]
   Genes: HMPREF9444_RS03390 [WP_009142952_1]

16. Cadmium (+2) transport in via permease (no H+)
   Cadmium [periplasm] -> Cadmium [cytosol]
   Genes: HMPREF9444_RS06890 [WP_009143686_1]

17. Cadmium (Cd+2) transport out via proton antiport (periplasm)
   Cadmium [cytosol] + H+ [periplasm] -> H+ [cytosol] + Cadmium [periplasm]
   Genes: HMPREF9444_RS06195 [WP_009143547_1]

18. Cobalt (Co+2) ABC transporter (periplasm)
   ATP [cytosol] + Co2+ [cytosol] + H2O [cytosol] -> ADP [cytosol] + H+ [cytosol] + Phosphate [cytosol] + Co2+ [periplasm]
   Genes: HMPREF9444_RS03390 [WP_009142952_1]

19. Cobalt transport in via permease (no H+)
   Co2+ [periplasm] -> Co2+ [cytosol]
   Genes: HMPREF9444_RS06890 [WP_009143686_1] or corA [WP_009144073_1]

20. Cobalt (Co+2) transport out via proton antiport (periplasm)
   Co2+ [cytosol] + H+ [periplasm] -> H+ [cytosol] + Co2+ [periplasm]
   Genes: HMPREF9444_RS06195 [WP_009143547_1]

21. Copper (Cu+2) ABC transporter (periplasm), EC 3.6.3.4
   ATP [cytosol] + Cu2+ [cytosol] + H2O [cytosol] -> ADP [cytosol] + H+ [cytosol] + Phosphate [cytosol] + Cu2+ [periplasm]
   Genes: HMPREF9444_RS03390 [WP_009142952_1]

22. Copper transport in via permease (no H+)
   Cu2+ [periplasm] -> Cu2+ [cytosol]
   Genes: HMPREF9444_RS06890 [WP_009143686_1]

23. Iron (II) transport via ABC system (periplasm)
   ATP [cytosol] + H2O [cytosol] + Fe2+ [periplasm] -> ADP [cytosol] + Fe2+ [cytosol] + H+ [cytosol] + Phosphate [cytosol]
   Genes: feoB [WP_009142373_1]

24. Iron (Fe+2) transport out via proton antiport (periplasm)
   Fe2+ [cytosol] + H+ [periplasm] -> H+ [cytosol] + Fe2+ [periplasm]
   Genes: HMPREF9444_RS06195 [WP_009143547_1]

25. Iron (+2) transport in via permease (no H+)
   Fe2+ [periplasm] -> Fe2+ [cytosol]
   Genes: HMPREF9444_RS06890 [WP_009143686_1]

26. Manganese (Mn+2) transport out via proton antiport (periplasm)
   Mn2+ [cytosol] + H+ [periplasm] -> H+ [cytosol] + Mn2+ [periplasm]
   Genes: HMPREF9444_RS06195 [WP_009143547_1]

27. Manganese transport in via permease (no H+)
   Mn2+ [periplasm] -> Mn2+ [cytosol]
   Genes: HMPREF9444_RS06890 [WP_009143686_1]

28. Nickle (Ni+2) ABC transporter (periplasm), EC 3.6.3.24
   ATP [cytosol] + H2O [cytosol] + Nickel [cytosol] -> ADP [cytosol] + H+ [cytosol] + Phosphate [cytosol] + Nickel [periplasm]
   Genes: HMPREF9444_RS03390 [WP_009142952_1]

29. Nickel (+2) transport in via permease (no H+)
   Nickel [periplasm] -> Nickel [cytosol]
   Genes: corA [WP_009144073_1]

30. Nickle (Ni+2) transport out via proton antiport (periplasm)
   Nickel [cytosol] + H+ [periplasm] -> H+ [cytosol] + Nickel [periplasm]
   Genes: HMPREF9444_RS06195 [WP_009143547_1]

31. Zinc (Zn+2) ABC transporter, efflux (periplasm), EC 3.6.3.5
   ATP [cytosol] + H2O [cytosol] + Zinc [cytosol] -> ADP [cytosol] + H+ [cytosol] + Phosphate [cytosol] + Zinc [periplasm]
   Genes: HMPREF9444_RS03390 [WP_009142952_1] or HMPREF9444_RS05090 [WP_009143310_1]

32. Zinc transport in via permease (no H+)
   Zinc [periplasm] -> Zinc [cytosol]
   Genes: HMPREF9444_RS06890 [WP_009143686_1]

33. Zinc (Zn+2) transport out via proton antiport (periplasm)
   Zinc [cytosol] + H+ [periplasm] -> H+ [cytosol] + Zinc [periplasm]
   Genes: HMPREF9444_RS06195 [WP_009143547_1]

Subsystem: Inorganic Ion Transport and Metabolism